One subsystem of KBase model GCF_000018885.1, a genome-scale metabolic model of Renibacterium salmoninarum ATCC 33209: 27 reactions and 25 genes.
The model file names no subsystems; reactions are grouped by the subsystem or pathway that their identifiers have in BiGG, VMH, KEGG or MetaCyc, so a group may be only a fragment of its pathway.

reaction | equation | compartment | EC | gene rule | PMID
ATP:CMP phosphotransferase | ATP + CMP + H+ <-> ADP + CDP | cytosol | 2.7.4.14, 2.7.4.25 | RSAL33209_RS11470 | -
2'-Deoxycytidine diphosphate:oxidized-thioredoxin 2'-oxidoreductase | CDP + trdrd -> H2O + dCDP + trdox | cytosol | 1.17.4.1 | RSAL33209_RS15320 and RSAL33209_RS15315 and RSAL33209_RS15310 and RSAL33209_RS01765 | -
ATP:dCDP phosphotransferase | ATP + dCDP <-> ADP + dCTP | cytosol | 2.7.4.6 | RSAL33209_RS14315 | -
ATP:dCMP phosphotransferase | ATP + H+ + dCMP <-> ADP + dCDP | cytosol | 2.7.4.14, 2.7.4.25 | RSAL33209_RS11470 | -
NADPH:oxidized-thioredoxin oxidoreductase | NADPH + H+ + trdox <-> NADP + trdrd | cytosol | 1.6.4.5, 1.8.1.9 | RSAL33209_RS15605 | -
2'-Deoxyuridine 5'-diphosphate:oxidized-thioredoxin 2'-oxidoreductase | UDP + trdrd -> H2O + dUDP + trdox | cytosol | 1.17.4.1 | RSAL33209_RS15320 and RSAL33209_RS15310 and RSAL33209_RS01765 and RSAL33209_RS15315 | -
ATP:dUDP phosphotransferase | ATP + dUDP <-> ADP + dUTP | cytosol | 2.7.4.6 | RSAL33209_RS14315 | -
dUTP nucleotidohydrolase | H2O + dUTP -> PPi + 2 H+ + dUMP | cytosol | 3.6.1.19, 3.6.1.23 | RSAL33209_RS10640 | -
ATP:deoxyuridine 5'-phosphotransferase | ATP + Deoxyuridine <-> ADP + H+ + dUMP | cytosol | 2.7.1.21 | RSAL33209_RS10660 | -
5,10-Methylenetetrahydrofolate:dUMP C-methyltransferase | 5-10-Methylenetetrahydrofolate + dUMP -> dTMP + Dihydrofolate | cytosol | 2.1.1.45 | RSAL33209_RS04120 | -
ATP:thymidine 5'-phosphotransferase | ATP + Thymidine <-> ADP + H+ + dTMP | cytosol | 2.7.1.21 | RSAL33209_RS10660 | -
ATP:dTMP phosphotransferase | ATP + H+ + dTMP <-> ADP + dTDP | cytosol | 2.7.4.12, 2.7.4.13, 2.7.4.9 | RSAL33209_RS01665 | -
ATP:dTDP phosphotransferase | ATP + dTDP <-> ADP + TTP | cytosol | 2.7.4.6 | RSAL33209_RS14315 | -
ATP:CDP phosphotransferase | ATP + CDP <-> ADP + CTP | cytosol | 2.7.4.6 | RSAL33209_RS14315 | -
UTP:ammonia ligase(ADP-forming) | ATP + NH3 + UTP <-> ADP + Phosphate + CTP + 2 H+ | cytosol | 6.3.4.2 | RSAL33209_RS03490 | -
Orotidine-5'-phosphate:diphosphate phospho-alpha-D-ribosyl-transferase | PRPP + Orotate -> PPi + H+ + Orotidylic acid | cytosol | 2.4.2.10 | RSAL33209_RS14965 | -
orotidine-5'-phosphate carboxy-lyase (UMP-forming) | H+ + Orotidylic acid -> CO2 + UMP | cytosol | 4.1.1.23 | RSAL33209_RS08660 | -
ATP:UMP phosphotransferase | ATP + H+ + UMP -> ADP + UDP | cytosol | 2.7.4.14, 2.7.4.22, 2.7.4.4 | - | -
(S)-Dihydroorotate amidohydrolase | H2O + S-Dihydroorotate <-> H+ + N-Carbamoyl-L-aspartate | cytosol | 3.5.2.3 | RSAL33209_RS08680 | -
ITP:cytidine 5'-phosphotransferase | ITP + Cytidine <-> CMP + H+ + IDP | cytosol | 2.7.1.48 | RSAL33209_RS11470 | -
hydrogen-carbonate:L-glutamine amido-ligase (ADP-forming, carbamate-phosphorylating) | H2O + 2 ATP + L-Glutamine + H2CO3 -> 2 ADP + Phosphate + L-Glutamate + 2 H+ + Carbamoylphosphate | cytosol | 6.3.5.5 | RSAL33209_RS08665 and RSAL33209_RS08670 | -
Carbamoyl-phosphate:L-aspartate carbamoyltransferase | L-Aspartate + Carbamoylphosphate -> Phosphate + H+ + N-Carbamoyl-L-aspartate | cytosol | 2.1.3.2 | RSAL33209_RS08685 | -
deoxyuridine:orthophosphate 2-deoxy-D-ribosyltransferase | Phosphate + Deoxyuridine <-> Uracil + deoxyribose-1-phosphate | cytosol | 2.4.2.1, 2.4.2.23, 2.4.2.3 | RSAL33209_RS13040 | -
uracil hydro-lyase (adding D-ribose 5-phosphate;pseudouridine-5'-phosphate-forming) | Uracil + ribose-5-phosphate -> H2O + Pseudouridine 5'-phosphate | cytosol | 3.2.-.-, 4.2.1.70 | RSAL33209_RS09355 or (RSAL33209_RS00330 and RSAL33209_RS11480 and RSAL33209_RS10990) | -
UMP:diphosphate phospho-alpha-D-ribosyltransferase | Uracil + PRPP -> PPi + H+ + UMP | cytosol | 2.4.2.9 | RSAL33209_RS08690 and RSAL33209_RS00250 | -
ATP:UDP phosphotransferase | ATP + UDP <-> ADP + UTP | cytosol | 2.7.4.6 | RSAL33209_RS14315 | -
UTP:L-glutamine amido-ligase (ADP-forming) | H2O + ATP + L-Glutamine + UTP -> ADP + Phosphate + L-Glutamate + CTP + 2 H+ | cytosol | 6.3.4.2 | RSAL33209_RS03490 | -

Genes: RSAL33209_RS11470, RSAL33209_RS14315, RSAL33209_RS08660, RSAL33209_RS14965, RSAL33209_RS08680, RSAL33209_RS10660, RSAL33209_RS09355, RSAL33209_RS00330, RSAL33209_RS11480, RSAL33209_RS10990, RSAL33209_RS08690, RSAL33209_RS00250, RSAL33209_RS03490, RSAL33209_RS08685, RSAL33209_RS08665, RSAL33209_RS08670, RSAL33209_RS15320, RSAL33209_RS15315, RSAL33209_RS15310, RSAL33209_RS01765, RSAL33209_RS13040, RSAL33209_RS10640, RSAL33209_RS01665, RSAL33209_RS15605, RSAL33209_RS04120

Subsystem: Pyrimidine metabolism